Lactobacillus plantarum strain RI-012 (Tjmoutinho/Lactobacillus): genome-scale metabolic model of Lactiplantibacillus plantarum
File 1590.359.xml in the GitHub repository Tjmoutinho/Lactobacillus.

The model has 1095 reactions, 1145 metabolites and 656 genes. Metabolites by compartment: cytosol 1045, extracellular 100.
The model file names no subsystems; reactions are grouped by the subsystem or pathway that their identifiers have in BiGG, VMH, KEGG or MetaCyc, so a group may be only a fragment of its pathway.

Subsystems (reactions, genes):
- Reactions with no subsystem: 278, 244
- Transport: 105, 108
- Exchange and demand reactions: 101, 0
- Purine metabolism: 49, 45
- Pyrimidine metabolism: 43, 44
- Glycolysis / Gluconeogenesis: 22, 42
- Arginine and proline metabolism: 21, 19
- Glycine, serine and threonine metabolism: 21, 28
- Fatty acid biosynthesis: 18, 5
- Cysteine and methionine metabolism: 17, 18
- Porphyrin and chlorophyll metabolism: 16, 3
- Alanine, aspartate and glutamate metabolism: 15, 21
- Histidine metabolism: 15, 16
- Amino sugar and nucleotide sugar metabolism: 15, 17
- Galactose metabolism: 14, 18
- Pentose phosphate pathway: 13, 18
- Phenylalanine, tyrosine and tryptophan biosynthesis: 12, 11
- Pantothenate and CoA biosynthesis: 11, 7
- One carbon pool by folate: 11, 7
- Folate biosynthesis: 10, 9
- Nicotinate and nicotinamide metabolism: 10, 14
- Glycerophospholipid metabolism: 10, 12
- Terpenoid backbone biosynthesis: 9, 12
- Pyruvate metabolism: 9, 18
- Starch and sucrose metabolism: 8, 13
- Pentose and glucuronate interconversions: 8, 11
- Propanoate metabolism: 8, 14
- Riboflavin metabolism: 8, 6
- Thiamine metabolism: 8, 7
- Peptidoglycan biosynthesis: 7, 5
- Lysine biosynthesis: 7, 4
- Vitamin B6 metabolism: 7, 4
- Fructose and mannose metabolism: 7, 8
- Glyoxylate and dicarboxylate metabolism: 7, 8
- Naphthalene degradation: 7, 6
- Ubiquinone and other terpenoid-quinone biosynthesis: 7, 7
- Primary bile acid biosynthesis: 6, 4
- Anthocyanin biosynthesis: 6, 1
- Glutathione metabolism: 5, 6
- Sphingolipid metabolism: 4, 3
- beta-Alanine metabolism: 4, 4
- Atrazine degradation: 4, 3
- Geraniol degradation: 4, 2
- Steroid biosynthesis: 4, 1
- Retinol metabolism: 4, 6
- Carbon fixation in photosynthetic organisms: 4, 6
- Glycerolipid metabolism: 4, 10
- Methane metabolism: 3, 5
- Phenylalanine metabolism: 3, 4
- Phosphonate and phosphinate metabolism: 3, 3
- Taurine and hypotaurine metabolism: 3, 5
- Lysine degradation: 3, 2
- Aminobenzoate degradation: 3, 2
- Valine, leucine and isoleucine degradation: 3, 1
- superpathway of chorismate metabolism: 3, 3
- Streptomycin biosynthesis: 3, 4
- Drug metabolism - cytochrome P450: 3, 5
- Tryptophan metabolism: 3, 2
- D-Glutamine and D-glutamate metabolism: 3, 3
- Limonene and pinene degradation: 2, 1
- Inositol phosphate metabolism: 2, 1
- Arachidonic acid metabolism: 2, 1
- Ether lipid metabolism: 2, 1
- Polycyclic aromatic hydrocarbon degradation: 2, 1
- Chloroalkane and chloroalkene degradation: 2, 5
- Fatty Acid Degradation: 2, 5
- D-Alanine metabolism: 2, 2
- Carotenoid biosynthesis: 2, 2
- Glycosphingolipid biosynthesis - ganglio series: 2, 2
- Benzoate degradation: 2, 2
- Zeatin biosynthesis: 2, 1
- Drug metabolism - other enzymes: 2, 2
- Tyrosine metabolism: 2, 10
- Biosynthesis of siderophore group nonribosomal peptides: 1, 1
- S-adenosyl-L-methionine cycle I: 1, 1
- superpathway of purines degradation in plants: 1, 1
- homospermidine biosynthesis: 1, 1
- (aminomethyl)phosphonate degradation: 1, 1
- Tropane, piperidine and pyridine alkaloid biosynthesis: 1, 1
- pyruvate fermentation to opines: 1, 1
- L-proline biosynthesis II (from arginine): 1, 4
- poly(ribitol phosphate) wall teichoic acid biosynthesis I (B. subtilis): 1, 1
- fructan biosynthesis: 1, 3
- glycerol degradation I: 1, 5
- citrate lyase activation: 1, 1
- Clavulanic acid biosynthesis: 1, 2
- Synthesis and degradation of ketone bodies: 1, 1
- Lipoic acid metabolism: 1, 2
- succinoglycan biosynthesis: 1, 3
- Flavone and flavonol biosynthesis: 1, 2
- Butanoate metabolism: 1, 1
- rubber biosynthesis: 1, 1
- Nitrogen metabolism: 1, 1
- sophoraflavanone G biosynthesis: 1, 1
- galactitol degradation: 1, 1
- glycerol degradation V: 1, 7
- heterolactic fermentation: 1, 2
- ATP biosynthesis: 1, 4
- Caprolactam degradation: 1, 1
- Citrate cycle (TCA cycle): 1, 1
- Lipopolysaccharide biosynthesis: 1, 1
- superpathway of methylglyoxal degradation: 1, 2
- aerobic respiration I (cytochrome c): 1, 1
- dibenzothiophene desulfurization: 1, 3
- lactose degradation II: 1, 1
- Cyanoamino acid metabolism: 1, 1
- ophiobolin F biosynthesis: 1, 3
- Metabolism of xenobiotics by cytochrome P450: 1, 5
- Ascorbate and aldarate metabolism: 1, 1
- L-methionine salvage from L-homocysteine: 1, 1
- L-lysine biosynthesis V: 1, 1
- Sesquiterpenoid and triterpenoid biosynthesis: 1, 1
- Styrene degradation: 1, 1
- C5-Branched dibasic acid metabolism: 1, 1
- sedoheptulose bisphosphate bypass: 1, 3
- pentose phosphate pathway (oxidative branch) I: 1, 1
- superpathway of pentose and pentitol degradation: 1, 2
- L-leucine degradation I: 1, 0
- enterobacterial common antigen biosynthesis: 1, 0
- L-isoleucine degradation I: 1, 0
- superpathway of ergosterol biosynthesis I: 1, 0

Biomass reaction GramPositiveBiomass auto biomass: 41.2914 ATP + 0.00793966 NAD + 0.00793966 NADP + 0.00793966 CoA + 0.00793966 FAD + 0.00793966 Pyridoxal phosphate + 0.00793966 S-Adenosyl-L-methionine + 0.261005 L-Glutamate + 0.00793966 Heme + 0.00793966 Mn2+ + 0.409331 Glycine + 0.00793966 Zn2+ + 0.267561 L-Alanine + 0.0424026 GTP + 0.323695 L-Lysine + 0.148326 L-Aspartate + 0.00793966 GSH + 0.00793966 Sulfate + 0.193398 L-Arginine + 0.0261242 CTP + 0.261005 L-Glutamine + 0.216753 L-Serine + 0.00793966 TPP + 0.00793966 Cu2+ + 0.113498 L-Methionine + 0.0282247 UTP + 0.00793966 Ca2+ + 0.0544956 L-Tryptophan + 0.176189 L-Phenylalanine + 41.257 H+ + 0.11104 L-Tyrosine + 0.056954 L-Cysteine + 0.00793966 Tetrahydrofolate + 0.00793966 Cl- + 0.34746 L-Leucine + 0.0149317 dATP + 0.00793966 Putrescine + 0.0819482 L-Histidine + 0.161028 L-Proline + 0.148326 L-Asparagine + 0.00793966 Co2+ + 0.307716 L-Valine + 0.186842 L-Threonine + 0.00793966 Calomide + 0.00793966 10-Formyltetrahydrofolate + 0.00793966 K+ + 0.00793966 Riboflavin + 0.0119432 dGTP + 0.00793966 Mg + 0.00793966 Spermidine + 0.270429 L-Isoleucine + 0.00793966 5-Methyltetrahydrofolate + 0.0119432 dCTP + 0.0149317 TTP + 0.00793966 Siroheme + 0.00180606 Bactoprenyl diphosphate + 0.00793966 Fe2+ + 0.00793966 fe3 + 0.00180606 tcam + 0.00793966 ACP + 0.00793966 2-Demethylmenaquinone 8 + 0.00793966 Menaquinone 8 + 0.00858713 phosphatidylethanolamine dioctadecanoyl + 0.00858713 Phosphatidylglycerol dioctadecanoyl + 0.00793966 Ubiquinone-8 + 0.00180606 Peptidoglycan polymer (n subunits) + 0.00180606 glycerol teichoic acid (n=45), linked, unsubstituted + 0.00180606 glycerol teichoic acid (n=45), linked, D-ala substituted + 0.00180606 glycerol teichoic acid (n=45), linked, glucose substituted + 0.00858713 Diisoheptadecanoylphosphatidylethanolamine + 0.00858713 Dianteisoheptadecanoylphosphatidylethanolamine + 0.00858713 Diisoheptadecanoylphosphatidylglycerol + 0.00858713 Dianteisoheptadecanoylphosphatidylglycerol + 0.00180606 Stearoyllipoteichoic acid (n=24), linked, unsubstituted + 0.00180606 Isoheptadecanoyllipoteichoic acid (n=24), linked, unsubstituted + 0.00180606 Anteisoheptadecanoyllipoteichoic acid (n=24), linked, unsubstituted + 0.00180606 Stearoyllipoteichoic acid (n=24), linked, glucose substituted + 0.00180606 Isoheptadecanoyllipoteichoic acid (n=24), linked, glucose substituted + 0.00180606 Anteisoheptadecanoyllipoteichoic acid (n=24), linked, glucose substituted + 0.00180606 Stearoyllipoteichoic acid (n=24), linked, N-acetyl-D-glucosamine + 0.00180606 Isoheptadecanoyllipoteichoic acid (n=24), linked, N-acetyl-D-glucosamine + 0.00180606 Anteisoheptadecanoyllipoteichoic acid (n=24), linked, N-acetyl-D-glucosamine + 0.00180606 Stearoyllipoteichoic acid (n=24), linked, D-alanine substituted + 0.00180606 Isoheptadecanoyllipoteichoic acid (n=24), linked, D-alanine substituted + 0.00180606 Anteisoheptadecanoyllipoteichoic acid (n=24), linked, D-alanine substituted + 0.00858713 Stearoylcardiolipin (B. subtilis) + 0.00858713 Isoheptadecanoylcardiolipin (B. subtilis) + 0.00858713 Anteisoheptadecanoylcardiolipin (B. subtilis) + Protein biosynthesis + DNA replication + RNA transcription => 45.354 H2O + 41.257 ADP + 41.2491 Phosphate + 0.184896 PPi + 0.00793966 Dimethylbenzimidazole + 0.00793966 Cobinamide + Biomass + 0.00793966 apo-ACP + 0.00722423 Peptidoglycan polymer (n-1 subunits)